mbry_add_from_modelseed.xml_model (xinlia/BuildGEM): Butanoate metabolism
Organism: an organism or community that the file does not name
4 reactions.
The model file names no subsystems; reactions are grouped by the subsystem or pathway that their identifiers have in BiGG, VMH, KEGG or MetaCyc, so a group may be only a fragment of its pathway.

1. Acetoacetate:CoA ligase (AMP-forming), EC 6.2.1.16
   ATP + CoA + Acetoacetate => PPi + AMP + H+ + Acetoacetyl-CoA  (cytosol)
   Rhea 16120; KEGG R01357; MetaNetX MNXR95136

2. R04254, EC 2.3.1.-
   (R)-3-Hydroxybutanoyl-CoA <=> Poly-beta-hydroxybutyrate + CoA  (cytosol)
   KEGG R04254; MetaNetX MNXR108762

3. rxn06858, EC 3.1.1.75
   H2O + Poly-beta-hydroxybutyrate <=> (R)-3-((R)-3-Hydroxybutanoyloxy)butanoate + ((R)-3-Hydroxybutanoyl)(n-2) + H+  (cytosol)
   Rhea 56395; KEGG R05118; MetaNetX MNXR109329, MNXR135396

4. Butanoyl-CoA:acetate CoA-transferase, EC 2.8.3.8
   Acetate + Butyryl-CoA <=> Acetyl-CoA + Butyrate  (cytosol)
   Rhea 30074; KEGG R01179; MetaNetX MNXR106854